4-aminobutanoate degradation V in an organism or community that the file does not name
Subsystem of output (mishakula-group/BioEMMA_article), a genome-scale metabolic model of an organism or community that the file does not name. It holds 9 reactions and 7 genes.

1. 4-Hydroxybutanoate:NAD+ oxidoreductase (rxn01201_c0), EC 1.1.1.61
   NAD + 4-Hydroxybutanoate <=> H+ + NADH + 4-Oxobutanoate  (cytosol)
   Genes: GJPNBCKF_03564

2. 4-Aminobutanoate:2-oxoglutarate aminotransferase (rxn01204_c0), EC 2.6.1.19
   2-Oxoglutarate + GABA <=> L-Glutamate + 4-Oxobutanoate  (cytosol)
   Genes: GJPNBCKF_00716

3. L-Glutamate:NAD+ oxidoreductase (deaminating) (rxn00182_c0), EC 1.4.1.3
   H2O + NAD + L-Glutamate <=> H+ + NH3 + NADH + 2-Oxoglutarate  (cytosol)
   Genes: GJPNBCKF_00227

4. beta-alanine:2-oxoglutarate aminotransferase (rxn00657_c0), EC 2.6.1.19
   2-Oxoglutarate + beta-Alanine <=> L-Glutamate + 3-Oxopropanoate  (cytosol)
   Genes: GJPNBCKF_00716

5. Butanoyl-CoA:acetate CoA-transferase (rxn00875_c0), EC 2.8.3.1, 2.8.3.8
   Acetate + Butyryl-CoA <=> Acetyl-CoA + Butyrate  (cytosol)
   Genes: (GJPNBCKF_00295 or GJPNBCKF_00944) and GJPNBCKF_00945 and GJPNBCKF_03305

6. Acetoacetyl-CoA:acetate CoA-transferase (rxn00990_c0), EC 2.8.3.1, 2.8.3.8
   Acetate + Acetoacetyl-CoA <=> Acetyl-CoA + Acetoacetate  (cytosol)
   Genes: (GJPNBCKF_00295 or GJPNBCKF_00944) and GJPNBCKF_00945 and GJPNBCKF_03305

7. 3-hydroxy-5-oxohexanoyl-CoA:acetate CoA-transferase (rxn07623_c0), EC 2.8.3.1, 2.8.3.8
   H+ + Acetyl-CoA + 3-Hydroxy-5-oxohexanoate <=> Acetate + 3-Hydroxy-5-oxohexanoyl-CoA  (cytosol)
   Genes: (GJPNBCKF_00295 or GJPNBCKF_00944) and GJPNBCKF_00945 and GJPNBCKF_03305

8. Acyl-CoA:acetate CoA-transferase (rxn05833_c0), EC 2.8.3.1, 2.8.3.8
   Acetate + Acyl-CoA => H+ + Acetyl-CoA + Alkanate  (cytosol)
   Genes: (GJPNBCKF_00295 or GJPNBCKF_00944) and GJPNBCKF_00945 and GJPNBCKF_03305

9. Acetyl-CoA:hexanoate-CoA transferase (rxn08733_c0), EC 2.8.3.1, 2.8.3.8
   Acetyl-CoA + Hexanoate <=> Acetate + Hexanoyl-CoA  (cytosol)
   Genes: (GJPNBCKF_00295 or GJPNBCKF_00944) and GJPNBCKF_00945 and GJPNBCKF_03305